AGORA2 Streptococcus agalactiae MRI Z1 216: Bile acid metabolism
Organism: Streptococcus agalactiae MRI Z1 216
3 reactions and 7 genes.

1. Glycodeoxycholate hydrolysis by bile salt hydrolase (EC 3.5.1.24)
   Glycodeoxycholic Acid + H2O => deoxycholic acid + Glycine + H+  (extracellular space)
   Genes: SAG0164_RS17435 or WP_001254334.1 or SAG0164_RS23435 or QOR44_RS00735 or WP_001866146.1 or QOR44_RS09060

2. rxn03289
   3alpha,7alpha,12alpha,24-Tetrahydroxy-5beta-cholestanoyl-CoA + NAD+ <=> 3alpha,7alpha,12alpha-trihydroxy-24-oxo-5beta-cholestan-26-oyl-CoA(4-) + H+ + NADH  (cytosol)
   Genes: SAG0164_RS20320

3. Taurodeoxycholate hydrolysis by bile salt hydrolase (EC 3.5.1.24)
   H2O + Taurodeoxycholic acid => deoxycholic acid + Taurine  (extracellular space)
   Genes: QOR44_RS09060 or WP_001866146.1 or QOR44_RS00735 or SAG0164_RS23435 or SAG0164_RS17435 or WP_001254334.1